Cardiolipin Biosynthesis CL(14:1(9Z)/14:1(9Z)/16:0/18:0) (SMP0097009, PW098032)

Organism: Drosophila melanogaster
Category: Metabolic

Summary:
Cardiolipin (CL) is an important component of the inner mitochondrial membrane where it constitutes about 20% of the total lipid composition. It is essential for the optimal function of numerous enzymes that are involved in mitochondrial energy metabolism (Wikipedia). Cardiolipin biosynthesis occurs mainly in the mitochondria, but there also exists an alternative synthesis route for CDP-diacylglycerol that takes place in the endoplasmic reticulum. This second route may supplement this pathway. All membrane-localized enzymes are coloured dark green in the image. First, dihydroxyacetone phosphate (or glycerone phosphate) from glycolysis is used by the cytosolic enzyme glycerol-3-phosphate dehydrogenase [NAD(+)] to synthesize sn-glycerol 3-phosphate. Second, the mitochondrial outer membrane enzyme glycerol-3-phosphate acyltransferase esterifies an acyl-group to the sn-1 position of sn-glycerol 3-phosphate to form 1-acyl-sn-glycerol 3-phosphate (lysophosphatidic acid or LPA). Third, the enzyme 1-acyl-sn-glycerol-3-phosphate acyltransferase converts LPA into phosphatidic acid (PA or 1,2-diacyl-sn-glycerol 3-phosphate) by esterifying an acyl-group to the sn-2 position of the glycerol backbone. PA is then transferred to the inner mitochondrial membrane to continue cardiolipin synthesis. Fourth, magnesium-dependent phosphatidate cytidylyltransferase catalyzes the conversion of PA into CDP-diacylglycerol. Fifth, CDP-diacylglycerol--glycerol-3-phosphate 3-phosphatidyltransferase synthesizes phosphatidylglycerophosphate (PGP). Sixth, phosphatidylglycerophosphatase and protein-tyrosine phosphatase dephosphorylates PGP to form phosphatidylglycerol (PG). Last, cardiolipin synthase catalyzes the synthesis of cardiolipin by transferring a phosphatidyl group from a second CDP-diacylglycerol to PG. It requires a divalent metal cation cofactor.

Reactions and transport:
1. NADH + Dihydroxyacetone phosphate + Hydrogen Ion => NAD + Glycerol 3-phosphate; catalyst: Glycerol-3-phosphate dehydrogenase [NAD(+)], cytoplasmic (Gpdh)
2. Myristoleoyl-CoA + Glycerol 3-phosphate => Coenzyme A + LPA(14:1(9Z)/0:0); catalyst: BcDNA.GH07066 (mino)
3. Myristoleoyl-CoA + LPA(14:1(9Z)/0:0) => Coenzyme A + PA(14:1(9Z)/14:1(9Z)); catalyst: 1-acyl-sn-glycerol-3-phosphate acyltransferase (Agpat1)
4. Transport: PA(14:1(9Z)/14:1(9Z)) [Mitochondrial Outer Membrane] => PA(14:1(9Z)/14:1(9Z)) [Mitochondrial Inner Membrane]
5. Cytidine triphosphate + PA(14:1(9Z)/14:1(9Z)) => CDP-DG(14:1(9Z)/14:1(9Z)) + Pyrophosphate; catalyst: Phosphatidate cytidylyltransferase (CdsA-RA); EC 2.7.7.41
6. CDP-DG(14:1(9Z)/14:1(9Z)) + Glycerol 3-phosphate => Cytidine monophosphate + PGP(14:1(9Z)/14:1(9Z)); catalyst: CDP-diacylglycerol--glycerol-3-phosphate 3-phosphatidyltransferase (PL D); EC 2.7.8.5
7. Water + PGP(14:1(9Z)/14:1(9Z)) => PG(14:1(9Z)/14:1(9Z)) + Phosphate; catalyst: Phosphatidylglycerophosphatase and protein-tyrosine phosphatase 1 (PTPMT1)
8. CDP-DG(16:0/18:0) + PG(14:1(9Z)/14:1(9Z)) => Cytidine monophosphate + CL(14:1(9Z)/14:1(9Z)/16:0/18:0); catalyst: Probable cardiolipin synthase (CMP-forming) (CLS)

Linked pathways:
Glycolysis via Dihydroxyacetone phosphate

Proteins:
Phosphatidate cytidylyltransferase (CdsA-RA, B6IDT4); BcDNA.GH07066 (mino, Q9Y137); 1-acyl-sn-glycerol-3-phosphate acyltransferase (Agpat1, Q9VYJ4); Glycerol-3-phosphate dehydrogenase [NAD(+)], cytoplasmic (Gpdh, Q9VML0); CDP-diacylglycerol--glycerol-3-phosphate 3-phosphatidyltransferase (PL D, Q9VE36); Phosphatidylglycerophosphatase and protein-tyrosine phosphatase 1 (PTPMT1, Q9VCI6); Probable cardiolipin synthase (CMP-forming) (CLS, Q9VBN4)

Metabolites:
CDP-DG(14:1(9Z)/14:1(9Z)); CDP-DG(16:0/18:0); CL(14:1(9Z)/14:1(9Z)/16:0/18:0); Coenzyme A; Cytidine monophosphate; Cytidine triphosphate; Dihydroxyacetone phosphate; Glycerol 3-phosphate; Hydrogen Ion; LPA(14:1(9Z)/0:0); Myristoleoyl-CoA; NAD; NADH; PA(14:1(9Z)/14:1(9Z)); PG(14:1(9Z)/14:1(9Z)); PGP(14:1(9Z)/14:1(9Z)); Phosphate; Pyrophosphate; Water